Pathway: Steroid degradation - Actinoplanes sp. OR16
KEGG pathway acte00984
Organism: Actinoplanes sp. OR16 (Prokaryotes > Bacteria > Actinomycetota > Actinoplanes)
Derived from the reference map by orthology, which does not show that the pathway is active here.
Only part of this genome's gene assignments is listed here.
Class: Metabolism > Xenobiotics biodegradation and metabolism

Reactions
  Cholest-4-en-3-one => Delta4-Dafachronic acid. Cholest-4-en-3-one + 6 Reduced ferredoxin + 6 H+ + 3 Oxygen <=> Delta4-Dafachronic acid + 6 Oxidized ferredoxin + 4 H2O (R11357, EC 1.14.15.29). Catalysed by cholest-4-en-3-one 26-monooxygenase: ACTI_41350.
  Androsta-1,4-diene-3,17-dione => 9alpha-Hydroxyandrosta-1,4-diene-3,17-dione. Androsta-1,4-diene-3,17-dione + 2 Reduced ferredoxin + 2 H+ + Oxygen <=> 9alpha-Hydroxyandrosta-1,4-diene-3,17-dione + 2 Oxidized ferredoxin + H2O (R09860, EC 1.14.15.30). Catalysed by 3-ketosteroid 9alpha-monooxygenase subunit A: ACTI_41200; 3-ketosteroid 9alpha-monooxygenase subunit B: kshB (ACTI_41180).
  3-Hydroxy-9,10-secoandrosta-1,3,5(10)-triene-9,17-dione => 3,4-Dihydroxy-9,10-secoandrosta-1,3,5(10)-triene-9,17-dione. 3-Hydroxy-9,10-secoandrosta-1,3,5(10)-triene-9,17-dione + Reduced FMN + Oxygen <=> 3,4-Dihydroxy-9,10-secoandrosta-1,3,5(10)-triene-9,17-dione + FMN + H2O (R09819, EC 1.14.14.12). Catalysed by 3-hydroxy-9,10-secoandrosta-1,3,5(10)-triene-9,17-dione monooxygenase reductase component: ACTI_41240.
  3,4-Dihydroxy-9,10-secoandrosta-1,3,5(10)-triene-9,17-dione => 3-Hydroxy-5,9,17-trioxo-4,5:9,10-disecoandrosta-1(10),2-dien-4-oate. 3,4-Dihydroxy-9,10-secoandrosta-1,3,5(10)-triene-9,17-dione + Oxygen <=> 3-Hydroxy-5,9,17-trioxo-4,5:9,10-disecoandrosta-1(10),2-dien-4-oate (R04597, EC 1.13.11.25). Catalysed by 3,4-dihydroxy-9,10-secoandrosta-1,3,5(10)-triene-9,17-dione 4,5-dioxygenase: ACTI_41230.
  3-Hydroxy-5,9,17-trioxo-4,5:9,10-disecoandrosta-1(10),2-dien-4-oate => 3-[(3aS,4S,7aS)-7a-Methyl-1,5-dioxo-octahydro-1H-inden-4-yl]propanoate. 3-Hydroxy-5,9,17-trioxo-4,5:9,10-disecoandrosta-1(10),2-dien-4-oate + H2O <=> 3-[(3aS,4S,7aS)-7a-Methyl-1,5-dioxo-octahydro-1H-inden-4-yl]propanoate + (2Z,4Z)-2-Hydroxyhexa-2,4-dienoate (R09883, EC 3.7.1.17). Catalysed by 4,5:9,10-diseco-3-hydroxy-5,9,17-trioxoandrosta-1(10),2-diene-4-oate hydrolase: mhpC (ACTI_41220).
  3-[(3aS,4S,7aS)-7a-Methyl-1,5-dioxo-octahydro-1H-inden-4-yl]propanoate => 3-[(3aS,4S,7aS)-7a-Methyl-1,5-dioxo-octahydro-1H-inden-4-yl]propanoyl-CoA. ATP + 3-[(3aS,4S,7aS)-7a-Methyl-1,5-dioxo-octahydro-1H-inden-4-yl]propanoate + CoA <=> AMP + Diphosphate + 3-[(3aS,4S,7aS)-7a-Methyl-1,5-dioxo-octahydro-1H-inden-4-yl]propanoyl-CoA (R10769, EC 6.2.1.41). Catalysed by HIP---CoA ligase: ACTI_41290.
  3-[(3aS,4S,7aS)-7a-Methyl-1,5-dioxo-octahydro-1H-inden-4-yl]propanoyl-CoA <=> 3-[(3aS,4S,5R,7aS)-5-Hydroxy-7a-methyl-1-oxooctahydro-1H-inden-4-yl]propanoyl-CoA (R13475, EC 1.1.-.-). Catalysed by hydroxylacyl dehydrogenase: fabG_5 (ACTI_41310).
  (2E)-3-[(3aS,4S,5R,7aS)-5-Hydroxy-7a-methyl-1-oxooctahydro-1H-inden-4-yl]prop-2-enoyl-CoA => 3-[(3aS,4S,5R,7aS)-5-Hydroxy-7a-methyl-1-oxooctahydro-1H-inden-4-yl]-3-hydroxypropanoyl-CoA. (2E)-3-[(3aS,4S,5R,7aS)-5-Hydroxy-7a-methyl-1-oxooctahydro-1H-inden-4-yl]prop-2-enoyl-CoA + H2O <=> 3-[(3aS,4S,5R,7aS)-5-Hydroxy-7a-methyl-1-oxooctahydro-1H-inden-4-yl]-3-hydroxypropanoyl-CoA (R13477, EC 4.2.1.-). Catalysed by enoyl-CoA hydratase: ACTI_81060.
  3-[(3aS,4S,5R,7aS)-5-Hydroxy-7a-methyl-1-oxooctahydro-1H-inden-4-yl]-3-oxopropanoyl-CoA => Acetyl-CoA + (3aS,4S,5R,7aS)-5-Hydroxy-7a-methyl-1-oxooctahydro-1H-indene-4-carboxyl-CoA. 3-[(3aS,4S,5R,7aS)-5-Hydroxy-7a-methyl-1-oxooctahydro-1H-inden-4-yl]-3-oxopropanoyl-CoA + CoA <=> (3aS,4S,5R,7aS)-5-Hydroxy-7a-methyl-1-oxooctahydro-1H-indene-4-carboxyl-CoA + Acetyl-CoA (R13479, EC 2.3.1.16). Catalysed by acetyl-CoA acyltransferase: fadA_1 (ACTI_08650), ACTI_41340, atoB_3 (ACTI_41560).
  (3aS,4S,5R,7aS)-5-Hydroxy-7a-methyl-1-oxooctahydro-1H-indene-4-carboxyl-CoA <=> (7aS)-7a-Methyl-1,5-dioxo-2,3,5,6,7,7a-hexahydro-1H-indene-4-carboxyl-CoA (R13480). Catalysed by hydroxylacyl dehydrogenase: fabG_5; acyl-CoA dehydrogenase: ACTI_41570.
  (7aS)-7a-Methyl-1,5-dioxo-2,3,5,6,7,7a-hexahydro-1H-indene-4-carboxyl-CoA => (3R)-2-(2-carboxyethyl)-3-methyl-6-oxocyclohex-1-ene-1-carboxyl-CoA. (7aS)-7a-Methyl-1,5-dioxo-2,3,5,6,7,7a-hexahydro-1H-indene-4-carboxyl-CoA + H2O <=> (3R)-2-(2-carboxyethyl)-3-methyl-6-oxocyclohex-1-ene-1-carboxyl-CoA (R13481, EC 4.1.-.-). Catalysed by HIEC-CoA hydrolase: paaG_6 (ACTI_41600).
  (3R)-2-(2-carboxyethyl)-3-methyl-6-oxocyclohex-1-ene-1-carboxyl-CoA => 9-Carboxy-6-methyl-3,7-dioxononanoyl-CoA. (3R)-2-(2-carboxyethyl)-3-methyl-6-oxocyclohex-1-ene-1-carboxyl-CoA + H2O <=> 9-Carboxy-6-methyl-3,7-dioxononanoyl-CoA (R13482, EC 4.1.-.-). Catalysed by COCHEA-CoA hydrolase alpha subunit: ACTI_41590; COCHEA-CoA hydrolase beta subunit: ACTI_41580.
  9-Carboxy-6-methyl-3,7-dioxononanoyl-CoA => Acetyl-CoA + 7-Carboxy-4-methyl-5-oxoheptanoyl-CoA. 9-Carboxy-6-methyl-3,7-dioxononanoyl-CoA + CoA <=> 7-Carboxy-4-methyl-5-oxoheptanoyl-CoA + Acetyl-CoA (R13483, EC 2.3.1.16). Catalysed by acetyl-CoA acyltransferase: fadA_1, ACTI_41340, atoB_3.
  7-Carboxy-4-methyl-5-oxoheptanoyl-CoA => (2E)-7-Carboxy-4-methyl-5-oxohept-2-enoyl-CoA. 7-Carboxy-4-methyl-5-oxoheptanoyl-CoA + Acceptor <=> (2E)-7-Carboxy-4-methyl-5-oxohept-2-enoyl-CoA + Reduced acceptor (R13484, EC 1.3.99.-). Catalysed by acyl-CoA dehydrogenase: ACTI_41270.
  (2E)-7-Carboxy-4-methyl-5-oxohept-2-enoyl-CoA => 7-Carboxy-3-hydroxy-4-methyl-5-oxoheptanoyl-CoA. (2E)-7-Carboxy-4-methyl-5-oxohept-2-enoyl-CoA + H2O <=> 7-Carboxy-3-hydroxy-4-methyl-5-oxoheptanoyl-CoA (R13485, EC 4.2.1.-). Catalysed by enoyl-CoA hydratase: paaG_4 (ACTI_41280).
  Delta4-Dafachronic acid => (25S)-3-Oxocholest-4-en-26-oyl-CoA. ATP + Delta4-Dafachronic acid + CoA <=> AMP + Diphosphate + (25S)-3-Oxocholest-4-en-26-oyl-CoA (R10770, EC 6.2.1.42). Catalysed by 3-oxocholest-4-en-26-oate---CoA ligase: ACTI_41460.
  (25S)-3-Oxocholest-4-en-26-oyl-CoA => 3-Oxocholest-4,24-dien-26-oyl-CoA. (25S)-3-Oxocholest-4-en-26-oyl-CoA + Acceptor <=> 3-Oxocholest-4,24-dien-26-oyl-CoA + Reduced acceptor (R13463, EC 1.3.99.-). Catalysed by 3-oxocholest-4-en-26-oyl-CoA dehydrogenase beta subunit: ACTI_41540.
  (25R)-3-Oxocholest-4-en-26-oate => (25R)-3-Oxocholest-4-en-26-oyl-CoA. (25R)-3-Oxocholest-4-en-26-oate + ATP + CoA <=> (25R)-3-Oxocholest-4-en-26-oyl-CoA + AMP + Diphosphate (R13461, EC 6.2.1.42). Catalysed by 3-oxocholest-4-en-26-oate---CoA ligase: ACTI_41460.
  (25R)-3-Oxocholest-4-en-26-oyl-CoA <=> (25S)-3-Oxocholest-4-en-26-oyl-CoA (R13462, EC 5.1.99.4). Catalysed by alpha-methylacyl-CoA racemase: mcr (ACTI_56540).
  5alpha-Androstane-3,17-dione => Androstenedione. 5alpha-Androstane-3,17-dione + Acceptor <=> Androstenedione + Reduced acceptor (R01834, EC 1.3.99.5). Catalysed by 3-oxo-5alpha-steroid 4-dehydrogenase: ACTI_41160.
  3,24-Dioxocholest-4-en-26-oyl-CoA => Propanoyl-CoA + 3-Oxochol-4-en-24-oyl-CoA. 3,24-Dioxocholest-4-en-26-oyl-CoA + CoA <=> 3-Oxochol-4-en-24-oyl-CoA + Propanoyl-CoA (R13467, EC 2.3.1.16). Catalysed by acetyl-CoA acyltransferase: fadA_1, ACTI_41340, atoB_3.
  3,22-Dioxochol-4-en-24-oyl-CoA => Acetyl-CoA + 3-Oxopregnene-20-carboxyl-CoA. 3,22-Dioxochol-4-en-24-oyl-CoA + CoA <=> 3-Oxopregnene-20-carboxyl-CoA + Acetyl-CoA (R13471, EC 2.3.1.16). Catalysed by acetyl-CoA acyltransferase: fadA_1, ACTI_41340, atoB_3.
  3-Oxopregnene-20-carboxyl-CoA => 3-Oxo-4,17-pregnadiene-20-carboxyl-CoA. 3-Oxopregnene-20-carboxyl-CoA + Acceptor <=> 3-Oxo-4,17-pregnadiene-20-carboxyl-CoA + Reduced acceptor (R13472). Catalysed by 3-oxo-4-pregnene-20-carboxyl-CoA dehydrogenase alpha subunit: ACTI_41060; 3-oxo-4-pregnene-20-carboxyl-CoA dehydrogenase beta subunit: ACTI_41070.
  3-Oxo-4,17-pregnadiene-20-carboxyl-CoA => 17-Hydroxy-3-oxo-4-pregnene-20-carboxyl-CoA. 3-Oxo-4,17-pregnadiene-20-carboxyl-CoA + H2O <=> 17-Hydroxy-3-oxo-4-pregnene-20-carboxyl-CoA (R13473, EC 4.2.1.-). Catalysed by 3-oxo-4,17-pregnadiene-20-carboxyl-CoA hydratase alpha subunit: ACTI_41080.
  17-Hydroxy-3-oxo-4-pregnene-20-carboxyl-CoA => Propanoyl-CoA + Androstenedione. 17-Hydroxy-3-oxo-4-pregnene-20-carboxyl-CoA <=> Androstenedione + Propanoyl-CoA (R13474, EC 4.1.3.-). Catalysed by 17-hydroxy-3-oxo-4-pregnene-20-carboxyl-CoA lyase: ACTI_41090.
